Phosphatidylethanolamine Biosynthesis PE(18:2(10E,12Z)+=O(9)/16:0) (SMP0127299, PW128918)

Organism: Homo sapiens
Category: Metabolite Pathway / Metabolic

Description:
Phosphatidylethanolamines (PE) are a class of phospholipids that incorporate a phosphoric acid headgroup into a diacylglycerol backbone. They are the second most abundant phospholipid in eukaryotic cell membranes, and contrary to phosphatidylcholine, it is concentrated with phosphatidylserine in the cell membrane's inner leaflet. In Homo sapiens, there exist two phosphatidylethanolamine biosynthesis pathways. In the visualization, all enzymes that are dark green in colour are membrane-localized. The first pathway synthesizes phosphatidylethanolamine from ethanolamine via the Kennedy pathway. First, the cytosol-localized enzyme choline/ethanolamine kinase catalyzes the conversion of choline into phosphocholine. Second, choline-phosphate cytidylyltransferase, localized to the endoplasmic reticulum membrane, catalyzes the conversion of phosphocholine to CDP-choline. Last, choline/ethanolaminephosphotransferase catalyzes phosphatidylcholine biosynthesis from CDP-choline. It requires either magnesium or manganese ions as cofactors. Phosphatidylethanolamine is also synthesized from phosphatidylserine at the mitochondrial inner membrane by phosphatidylserine decarboxylase. Phosphatidylserine, itself, is synthesized using a base-exchange reaction with phosphatidylcholine. This reaction is catalyzed by phosphatidylserine synthase which is located in the endoplasmic reticulum membrane.

Proteins:
Choline/ethanolamine kinase (CHKB, Q9Y259); Ethanolamine-phosphate cytidylyltransferase (PCYT2, Q99447); PhosphatidylSerine SYnthase; Choline/EthanolaminePhosphoTransferase

Genes in the diagram:
CHKA, PTDSS1, PISD, CEPT1

Metabolites:
Adenosine diphosphate; Adenosine triphosphate; Carbon dioxide; CDP-ethanolamine; Choline; Cytidine monophosphate; Cytidine triphosphate; Ethanolamine; Hydrogen Ion; L-Serine; O-Phosphoethanolamine; Phosphatidylcholine; Pyrophosphate

Reactions among these elements:
1. Ethanolamine + Adenosine triphosphate => O-Phosphoethanolamine + Adenosine diphosphate + Hydrogen Ion; catalysed by Choline/ethanolamine kinase (CHKA)
2. Cytidine triphosphate + O-Phosphoethanolamine => Pyrophosphate + CDP-ethanolamine; catalysed by Ethanolamine-phosphate cytidylyltransferase (PCYT2)

References:
PMID 22791820, PMID 10893425, PMID 19915674, PMID 1618328, PMID 16554811, PMID 15489334, PMID 9083101, PMID 14702039